One subsystem of Diaphorobacter-nitroreducens (paromita98/RECONSTRUCTION-OF-GENOME-SCALE-METABOLIC-MODEL), a genome-scale metabolic model of Diaphorobacter nitroreducens: 12 reactions and 3 genes.

reaction | equation | compartment | EC | gene rule | PMID
rxn03391 | S-Adenosyl-L-methionine + 2-Hexaprenyl-6-methoxy-1,4-benzoquinone -> H+ + S-Adenosyl-homocysteine + 2-Hexaprenyl-3-methyl-6-methoxy-1,4-benzoquinone | cytosol | 2.1.1.201 | NZ_CP016278_1_2344291_2343566 | -
S-adenosyl-L-methionine:3-(all-trans-octaprenyl)benzene-1,2-diol 2-O-methyltransferase | S-Adenosyl-L-methionine + 2-Octaprenyl-6-hydroxyphenol <-> H+ + S-Adenosyl-homocysteine + 2-Octaprenyl-6-methoxyphenol | cytosol | 2.1.1.222 | NZ_CP016278_1_1543061_1542366 | -
S-adenosyl-L-methionine:2-nonaprenyl-3-methyl-5-hydroxy-6-methoxy-1,4-benzoquinone 3-O-methyltransferase | S-Adenosyl-L-methionine + 3-Demethylubiquinone-9 <-> S-Adenosyl-homocysteine + Ubiquinone-9 | cytosol | 2.1.1.64 | NZ_CP016278_1_1543061_1542366 | -
5-demethylubiquinone-8 methyltransferase | S-Adenosyl-L-methionine + 2-Octaprenyl-3-methyl-5-hydroxy-6-methoxy-1,4-benzoquinol <-> H+ + S-Adenosyl-homocysteine + Ubiquinol-8 | cytosol | 2.1.1.64 | NZ_CP016278_1_1543061_1542366 | -
3-demethylubiquinone-9 3-o-methyltransferase | S-Adenosyl-L-methionine + 2-Octaprenyl-3-methyl-5-hydroxy-6-methoxy-1,4-benzoquinone <-> H+ + S-Adenosyl-homocysteine + Ubiquinone-8 | cytosol | 2.1.1.64 | NZ_CP016278_1_1543061_1542366 | -
S-adenosyl-L-methionine:3-polyprenylcatechol 1-O-methyltransferase | S-Adenosyl-L-methionine + 3-Polyprenylcatechol <-> H+ + S-Adenosyl-homocysteine + 2-Polyprenyl-6-methoxyphenol | cytosol | 2.1.1.222 | NZ_CP016278_1_1543061_1542366 | -
R08781 | S-Adenosyl-L-methionine + 2-Polyprenyl-3-methyl-5-hydroxy-6-methoxy-1,4-benzoquinone <-> H+ + S-Adenosyl-homocysteine + Q | cytosol | 2.1.1.64 | NZ_CP016278_1_1543061_1542366 | -
rxn03397_c0 | S-Adenosyl-L-methionine + 2-Octaprenyl-6-methoxy-1,4-benzoquinone -> H+ + S-Adenosyl-homocysteine + 2-Octaprenyl-3-methyl-6-methoxy-1,4-benzoquinone | cytosol | 2.1.1.201 | NZ_CP016278_1_2344291_2343566 | -
rxn03894 | 4-Hydroxybenzoate + all-trans-Hexaprenyl diphosphate -> PPi + H+ + 3-Hexaprenyl-4-hydroxybenzoate | cytosol | 2.5.1.39 | NZ_CP016278_1_2859521_2858607 | -
solanesyl-diphosphate:4-hydroxybenzoate nonaprenyltransferase | 4-Hydroxybenzoate + Solanesyl diphosphate -> PPi + H+ + Nonaprenyl-4-hydroxybenzoate | cytosol | 2.5.1.39 | NZ_CP016278_1_2859521_2858607 | -
2-Octaprenyl-6-methoxy-benzoquinol methylase | S-Adenosyl-L-methionine + 2-Octaprenyl-6-methoxy-1,4-benzoquinol -> H+ + S-Adenosyl-homocysteine + 2-Octaprenyl3-methyl-6-methoxy- 1,4-benzoquinol | cytosol | 2.1.1.201 | NZ_CP016278_1_2344291_2343566 | -
R08774 | S-Adenosyl-L-methionine + 2-Polyprenyl-6-methoxy-1,4-benzoquinone -> H+ + S-Adenosyl-homocysteine + 2-Polyprenyl-3-methyl-6-methoxy-1,4-benzoquinone | cytosol | 2.1.1.201 | NZ_CP016278_1_2344291_2343566 | -

Subsystem: ubiquinol-7 biosynthesis (prokaryotic)